KBase model GCF_000242455.2: Starch and sucrose metabolism
Organism: Singulisphaera acidiphila DSM 18658
11 reactions and 10 genes.
The model file names no subsystems; reactions are grouped by the subsystem or pathway that their identifiers have in BiGG, VMH, KEGG or MetaCyc, so a group may be only a fragment of its pathway.

reaction | equation | compartment | EC | gene rule | PMID
rxn00022_c0: maltose glucohydrolase | H2O + Maltose -> 2 D-Glucose | cytosol | 3.2.1.20 | SINAC_RS24105 | -
rxn08127_c0: Amylomaltase (maltotetraose) | Maltose + Maltotetraose <-> D-Glucose + Maltopentaose | cytosol | 2.4.1.25, 2.4.1.8, 3.2.1.20 | SINAC_RS14290 | -
rxn08128_c0: Amylomaltase (maltopentaose) | Maltose + Maltopentaose <-> D-Glucose + Maltohexaose | cytosol | 2.4.1.25, 2.4.1.8, 3.2.1.20 | SINAC_RS14290 | -
rxn08126_c0: Amylomaltase (maltotriose) | Maltose + Amylotriose <-> D-Glucose + Maltotetraose | cytosol | 2.4.1.25, 2.4.1.8, 3.2.1.20 | SINAC_RS14290 | -
rxn01134_c0: Maltose alpha-D-glucosylmutase | Maltose <-> TRHL | cytosol | 5.4.99.16 | SINAC_RS28700 | -
rxn00695_c0: ATP:alpha-D-glucose-1-phosphate adenylyltransferase | ATP + Glucose-1-phosphate <-> PPi + ADPglucose | cytosol | 2.7.7.27 | SINAC_RS01380 and SINAC_RS07400 | -
rxn00020_c0: cellobiose glucohydrolase | H2O + CELB -> 2 beta-D-Glucose | cytosol | 3.2.1.21 | SINAC_RS13920 | -
rxn01967_c0: beta-D-Glucose 1-phosphate 1,6-phosphomutase | beta-D-Glucose 1-phosphate <-> beta-D-Glucose 6-phosphate | cytosol | 5.4.2.6 | SINAC_RS18850 and SINAC_RS13255 | -
rxn02760_c0: Sucrose 6-phosphate fructohydrolase | H2O + 6-Phosphosucrose <-> D-glucose-6-phosphate + D-Fructose | cytosol | 3.2.1.26 | SINAC_RS22640 | -
rxn00702_c0: CTP:alpha-D-glucose-1-phosphate cytidylyltransferase | CTP + Glucose-1-phosphate <-> PPi + CDP-glucose | cytosol | 2.7.7.33 | SINAC_RS19295 | -
rxn00222_c0: cellobiose glucohydrolase | H2O + CELB -> 2 D-Glucose | cytosol | 3.2.1.21, 3.2.1.74 | SINAC_RS13920 | -

Genes: SINAC_RS24105, SINAC_RS14290, SINAC_RS28700, SINAC_RS01380, SINAC_RS07400, SINAC_RS13920, SINAC_RS18850, SINAC_RS13255, SINAC_RS22640, SINAC_RS19295